Fatty acid biosynthesis in Ruminococcus champanellensis 18P13 = JCM 17042
Subsystem of 213810.4 (emmamglass/ProbioticsAndWomensHealth), a genome-scale metabolic model of Ruminococcus champanellensis 18P13 = JCM 17042. It holds 35 reactions and 30 genes.
The model file names no subsystems; reactions are grouped by the subsystem or pathway that their identifiers have in BiGG, VMH, KEGG or MetaCyc, so a group may be only a fragment of its pathway.
Identifiers like rch:RUM_00720 are KEGG genes, often of other species, which seem to stand in for this genome's matching genes.

reaction | equation | compartment | EC | gene rule | PMID
(3R)-3-Hydroxypalmitoyl-[acyl-carrier-protein]:NADP+ oxidoreductase | NADP + R-3-hydroxypalmitoyl-acyl-carrierprotein- + 2 H+ <=> NADPH + 3-oxohexadecanoyl-acp | cytosol | 1.1.1.100, 2.3.1.85, 2.3.1.86 | rch:RUM_00720 or rch:RUM_12670 or rch:RUM_02100 or drc:G0Q07_19920 or rch:RUM_23570 or rch:RUM_07230 | -
3-oxoacyl-[acyl-carrier-protein] synthase | Myristoyl-ACP + Malonyl-acyl-carrierprotein- <=> CO2 + 3-oxohexadecanoyl-acp + ACP | cytosol | 2.3.1.179, 2.3.1.180, 2.3.1.41 | fjo:Fjoh_4313 or rch:RUM_22000 or rch:RUM_00800 or rch:RUM_23560 or rch:RUM_00710 | -
3-oxo-hexanoyl-[acyl-carrier protein] synthase | Butyryl-ACP + Malonyl-acyl-carrierprotein- <=> CO2 + ACP + 3-Oxohexanoyl-[acp] | cytosol | 2.3.1.179, 2.3.1.180, 2.3.1.41 | fjo:Fjoh_4313 or rch:RUM_22000 or rch:RUM_00800 or rch:RUM_23560 or rch:RUM_00710 | -
3-Hydroxyhexanoyl-[Acyl-Carrier Protein] Reductase | D-3-Hydroxyhexanoyl-[acp] + NADP <=> 3-Oxohexanoyl-[acp] + NADPH | cytosol | 1.1.1.100, 2.3.1.85, 2.3.1.86 | rch:RUM_00720 or rch:RUM_12670 or rch:RUM_02100 or drc:G0Q07_19920 or rch:RUM_23570 or rch:RUM_07230 | -
3-oxo-decanoyl-[acyl-carrier protein] synthase | Octanoyl-ACP + Malonyl-acyl-carrierprotein- <=> CO2 + 3-oxodecanoyl-acp + ACP | cytosol | 2.3.1.179, 2.3.1.180, 2.3.1.41 | fjo:Fjoh_4313 or rch:RUM_22000 or rch:RUM_00800 or rch:RUM_23560 or rch:RUM_00710 | -
(3R)-3-Hydroxydecanoyl-[acyl-carrier-protein]:NADP+ oxidoreductase | (R)-3-Hydroxydecanoyl-[acyl-carrier protein] + NADP <=> 3-oxodecanoyl-acp + NADPH + H+ | cytosol | 1.1.1.100, 2.3.1.85, 2.3.1.86 | rch:RUM_00720 or rch:RUM_12670 or rch:RUM_02100 or drc:G0Q07_19920 or rch:RUM_23570 or rch:RUM_07230 | -
Beta-Ketoacyl-Acp Synthetase | Dodecanoyl-ACP + Malonyl-acyl-carrierprotein- <=> CO2 + 3-oxotetradecanoyl-acp + ACP | cytosol | 2.3.1.179, 2.3.1.180, 2.3.1.41 | fjo:Fjoh_4313 or rch:RUM_22000 or rch:RUM_00800 or rch:RUM_23560 or rch:RUM_00710 | -
3-Oxo-Meristoyl-[Acyl-Carrier Protein] Reductase | HMA + NADP <=> 3-oxotetradecanoyl-acp + NADPH | cytosol | 1.1.1.100, 2.3.1.85, 2.3.1.86 | rch:RUM_00720 or rch:RUM_12670 or rch:RUM_02100 or drc:G0Q07_19920 or rch:RUM_23570 or rch:RUM_07230 | -
3-oxo-octanoyl-[acyl-carrier protein] synthase | Hexanoyl-ACP + H+ + Malonyl-acyl-carrierprotein- <=> CO2 + 3-oxooctanoyl-acp + ACP | cytosol | 2.3.1.179, 2.3.1.180, 2.3.1.41 | fjo:Fjoh_4313 or rch:RUM_22000 or rch:RUM_00800 or rch:RUM_23560 or rch:RUM_00710 | -
(3R)-3-Hydroxyoctanoyl-[acyl-carrier-protein]:NADP+ oxidoreductase | (R)-3-Hydroxyoctanoyl-[acyl-carrier protein] + NADP <=> 3-oxooctanoyl-acp + NADPH + H+ | cytosol | 1.1.1.100, 2.3.1.85, 2.3.1.86 | rch:RUM_00720 or rch:RUM_12670 or rch:RUM_02100 or drc:G0Q07_19920 or rch:RUM_23570 or rch:RUM_07230 | -
Acetoacetyl-[Acyl-Carrier Protein] Synthase | Acetyl-ACP + Malonyl-acyl-carrierprotein- <=> CO2 + Acetoacetyl-ACP + ACP | cytosol | 2.3.1.179, 2.3.1.180, 2.3.1.41 | fjo:Fjoh_4313 or rch:RUM_22000 or rch:RUM_00800 or rch:RUM_23560 or rch:RUM_00710 | -
(3R)-3-Hydroxybutanoyl-[acyl-carrier protein]:NADP+ oxidoreductase | (R)-3-Hydroxybutanoyl-[acyl-carrier protein] + NADP <=> Acetoacetyl-ACP + NADPH | cytosol | 1.1.1.100, 2.3.1.85, 2.3.1.86 | rch:RUM_00720 or rch:RUM_12670 or rch:RUM_02100 or drc:G0Q07_19920 or rch:RUM_23570 or rch:RUM_07230 | -
3-oxo-dodecanoyl-[acyl-carrier protein] synthase | Decanoyl-ACP + Malonyl-acyl-carrierprotein- <=> CO2 + 3-oxododecanoyl-acp + ACP | cytosol | 2.3.1.179, 2.3.1.180, 2.3.1.41 | fjo:Fjoh_4313 or rch:RUM_22000 or rch:RUM_00800 or rch:RUM_23560 or rch:RUM_00710 | -
3-Oxo-Dodecanoyl-[Acyl-Carrier Protein] Reductase | D-3-Hydroxydodecanoyl-[acp] + NADP <=> 3-oxododecanoyl-acp + NADPH | cytosol | 1.1.1.100, 2.3.1.85, 2.3.1.86 | rch:RUM_00720 or rch:RUM_12670 or rch:RUM_02100 or drc:G0Q07_19920 or rch:RUM_23570 or rch:RUM_07230 | -
3-Oxoacyl-[Acyl-Carrier-Protein] Synthase Homolog | hexadecanoyl-acp + H+ + Malonyl-acyl-carrierprotein- <=> 3-Oxostearoyl-[acp] + CO2 + ACP | cytosol | 2.3.1.-, 2.3.1.179, 2.3.1.41 | fjo:Fjoh_4313 or rch:RUM_22000 or rch:RUM_00800 or rch:RUM_23560 or rch:RUM_00710 | -
Fatty-Acyl-Acp Hydrolase (N-C8:0) | H2O + Octanoyl-ACP <=> octanoate + H+ + ACP | cytosol | 3.1.2.-, 3.1.2.14 | rch:RUM_05690 or ral:Rumal_0874 or ral:Rumal_1938 or ppq:PPSQR21_022610 or oac:Oscil6304_3225 | -
Fatty-Acyl-Acp Hydrolase (N-C10:0) | H2O + Decanoyl-ACP <=> Decanoate + H+ + ACP | cytosol | 3.1.2.-, 3.1.2.14 | rch:RUM_05690 or ral:Rumal_0874 or ral:Rumal_1938 or ppq:PPSQR21_022610 or oac:Oscil6304_3225 | -
3.1.2.21-RXN | H2O + Dodecanoyl-ACP <=> ddca + H+ + ACP | cytosol | 3.1.2.14, 3.1.2.21 | rch:RUM_05690 or ral:Rumal_0874 or ral:Rumal_1938 or ppq:PPSQR21_022610 or oac:Oscil6304_3225 | -
FabD | H+ + Malonyl-CoA + ACP <=> CoA + Malonyl-acyl-carrierprotein- | cytosol | 2.3.1.39, 2.3.1.85, 2.3.1.86 | ral:Rumal_1926 or rch:RUM_23600 | -
ACCOACr | H2CO3 + ATP + Acetyl-CoA => Malonyl-CoA + ADP + Phosphate + H+ | cytosol | 6.4.1.2 | rch:RUM_23550 or haln:B4589_005110 or rch:RUM_23520 or rch:RUM_23510 or rch:RUM_23530 | -
Acyl-Coenzyme A Ligase | Palmitate + ATP + CoA => Palmitoyl-CoA + PPi + AMP + H+ | cytosol | 6.2.1.3 | bli:BL01325 or rch:RUM_11460 or pei:H9L10_08445 or ral:Rumal_2905 or rch:RUM_00810 | -
2enoyl-acp reductase (c4:0) | NAD + Butyryl-ACP <=> But-2-enoyl-[acyl-carrier protein] + NADH + 2 H+ | cytosol | 1.3.1.9, 2.3.1.86 | rch:RUM_23580 | -
Crotonoyl-[Acyl-Carrier-Protein] Hydratase | (R)-3-Hydroxybutanoyl-[acyl-carrier protein] <=> H2O + But-2-enoyl-[acyl-carrier protein] | cytosol | 4.2.1.58 | rch:RUM_23540 | -
C-acyltransferase(decarboxylating, oxoacyl- and enoyl-reducing) | NAD + Myristoyl-ACP <=> (2E)-Tetradecenoyl-[acp] + NADH + 2 H+ | cytosol | 1.3.1.9, 2.3.1.86 | rch:RUM_23580 | -
Fatty-Acid Synthase | HMA <=> H2O + (2E)-Tetradecenoyl-[acp] | cytosol | 2.3.1.85, 2.3.1.86, 4.2.1.59 | rch:RUM_23540 | -
Trans Dodec-2-Enoyl-[Acp] Reductase | NAD + Dodecanoyl-ACP <=> (2E)-Dodecenoyl-[acp] + NADH + 2 H+ | cytosol | 1.3.1.9, 2.3.1.86 | rch:RUM_23580 | -
Fatty-Acid Synthase | D-3-Hydroxydodecanoyl-[acp] <=> H2O + (2E)-Dodecenoyl-[acp] | cytosol | 2.3.1.85, 2.3.1.86, 4.2.1.58 | rch:RUM_23540 | -
2enoyl-acp reductase (c16:0) | NAD + hexadecanoyl-acp <=> (2E)-Hexadecenoyl-[acp] + NADH + H+ | cytosol | 1.3.1.9, 2.3.1.86 | rch:RUM_23580 | -
Fatty-Acid Synthase | 2 H+ + R-3-hydroxypalmitoyl-acyl-carrierprotein- <=> H2O + (2E)-Hexadecenoyl-[acp] | cytosol | 2.3.1.85, 2.3.1.86, 4.2.1.61 | rch:RUM_23540 | -
Trans Oct-2-Enoyl-[Acp] Reductase | NAD + Octanoyl-ACP <=> (2E)-Octenoyl-[acp] + NADH + H+ | cytosol | 1.3.1.9, 2.3.1.86 | rch:RUM_23580 | -
Fatty-Acid Synthase | (R)-3-Hydroxyoctanoyl-[acyl-carrier protein] <=> H2O + (2E)-Octenoyl-[acp] | cytosol | 2.3.1.85, 2.3.1.86, 4.2.1.58 | rch:RUM_23540 | -
2enoyl-acp reductase (c10:0) | NAD + Decanoyl-ACP <=> (2E)-Decenoyl-[acp] + NADH + 2 H+ | cytosol | 1.3.1.9, 2.3.1.86 | rch:RUM_23580 | -
Fatty-Acid Synthase | (R)-3-Hydroxydecanoyl-[acyl-carrier protein] <=> H2O + H+ + (2E)-Decenoyl-[acp] | cytosol | 2.3.1.85, 2.3.1.86, 4.2.1.58 | rch:RUM_23540 | -
Trans Hex-2-Enoyl-[Acp]-Reductase | NAD + Hexanoyl-ACP <=> (2E)-Hexenoyl-[acp] + NADH + H+ | cytosol | 1.3.1.9, 2.3.1.86 | rch:RUM_23580 | -
Fatty-Acid Synthase | D-3-Hydroxyhexanoyl-[acp] <=> H2O + (2E)-Hexenoyl-[acp] | cytosol | 2.3.1.85, 2.3.1.86, 4.2.1.58 | rch:RUM_23540 | -